A KEGG organism pathway
Organism: Bacteroides ovatus (Prokaryotes > Bacteria > Bacteroidota > Bacteroides) (part 1 of 6)
The steps and any description are KEGG's general ones. This genome's genes are matched to them by orthology.

[Reaction sequence 1]
(1) Acetyl-[acyl-carrier protein] + Malonyl-[acyl-carrier protein] <=> Acetoacetyl-[acp]. Acetyl-[acyl-carrier protein] + Malonyl-[acyl-carrier protein] <=> Acetoacetyl-[acp] + CO2 + Acyl-carrier protein (R04355, EC 2.3.1.179, 2.3.1.41). Catalysed by 3-oxoacyl-[acyl-carrier-protein] synthase I: fabB (Bovatus_04081); 3-oxoacyl-[acyl-carrier-protein] synthase II: fabF_1 (Bovatus_03490).
(2) Acetoacetyl-[acp] <=> (3R)-3-Hydroxybutanoyl-[acyl-carrier protein]. (3R)-3-Hydroxybutanoyl-[acyl-carrier protein] + NADP+ <=> Acetoacetyl-[acp] + NADPH + H+ (R04533, EC 1.1.1.100). Catalysed by 3-oxoacyl-[acyl-carrier protein] reductase: fabG_2 (Bovatus_01385), fabG_3 (Bovatus_03904), fabG_4 (Bovatus_04082).
(3) (3R)-3-Hydroxybutanoyl-[acyl-carrier protein] <=> But-2-enoyl-[acyl-carrier protein]. (3R)-3-Hydroxybutanoyl-[acyl-carrier protein] <=> But-2-enoyl-[acyl-carrier protein] + H2O (R04428, EC 4.2.1.59). Catalysed by 3-hydroxyacyl-[acyl-carrier-protein] dehydratase: Bovatus_04068; UDP-3-O-[3-hydroxymyristoyl] N-acetylglucosamine deacetylase / 3-hydroxyacyl-[acyl-carrier-protein] dehydratase: lpxC (Bovatus_04488).
(4) But-2-enoyl-[acyl-carrier protein] <=> Butyryl-[acp]. Butyryl-[acp] + NAD+ <=> But-2-enoyl-[acyl-carrier protein] + NADH + H+ (R04429, EC 1.3.1.9). Catalysed by enoyl-[acyl-carrier protein] reductase I: fabI (Bovatus_04476); enoyl-[acyl-carrier protein] reductase II: Bovatus_01643. Alternatively: Butyryl-[acp] + NADP+ <=> But-2-enoyl-[acyl-carrier protein] + NADPH + H+ (R04430, EC 1.3.1.10). Catalysed by enoyl-[acyl-carrier protein] reductase I: fabI.
(5) Butyryl-[acp] + Malonyl-[acyl-carrier protein] <=> 3-Oxohexanoyl-[acp]. Butyryl-[acp] + Malonyl-[acyl-carrier protein] <=> 3-Oxohexanoyl-[acp] + CO2 + Acyl-carrier protein (R04952, EC 2.3.1.179, 2.3.1.41). Catalysed by 3-oxoacyl-[acyl-carrier-protein] synthase I: fabB; 3-oxoacyl-[acyl-carrier-protein] synthase II: fabF_1.
(6) 3-Oxohexanoyl-[acp] <=> (3R)-3-Hydroxyhexanoyl-[acyl-carrier protein]. (3R)-3-Hydroxyhexanoyl-[acyl-carrier protein] + NADP+ <=> 3-Oxohexanoyl-[acp] + NADPH + H+ (R04953, EC 1.1.1.100). Catalysed by 3-oxoacyl-[acyl-carrier protein] reductase: fabG_2, fabG_3, fabG_4.
(7) (3R)-3-Hydroxyhexanoyl-[acyl-carrier protein] <=> trans-Hex-2-enoyl-[acp]. (3R)-3-Hydroxyhexanoyl-[acyl-carrier protein] <=> trans-Hex-2-enoyl-[acp] + H2O (R04954, EC 4.2.1.59). Catalysed by 3-hydroxyacyl-[acyl-carrier-protein] dehydratase: Bovatus_04068; UDP-3-O-[3-hydroxymyristoyl] N-acetylglucosamine deacetylase / 3-hydroxyacyl-[acyl-carrier-protein] dehydratase: lpxC.
(8) trans-Hex-2-enoyl-[acp] <=> Hexanoyl-[acp]. Hexanoyl-[acp] + NAD+ <=> trans-Hex-2-enoyl-[acp] + NADH + H+ (R04955, EC 1.3.1.9). Catalysed by enoyl-[acyl-carrier protein] reductase I: fabI; enoyl-[acyl-carrier protein] reductase II: Bovatus_01643. Alternatively: Hexanoyl-[acp] + NADP+ <=> trans-Hex-2-enoyl-[acp] + NADPH + H+ (R04956, EC 1.3.1.10). Catalysed by enoyl-[acyl-carrier protein] reductase I: fabI.
(9) Hexanoyl-[acp] + Malonyl-[acyl-carrier protein] <=> 3-Oxooctanoyl-[acp]. Hexanoyl-[acp] + Malonyl-[acyl-carrier protein] <=> 3-Oxooctanoyl-[acp] + CO2 + Acyl-carrier protein (R04957, EC 2.3.1.179, 2.3.1.41). Catalysed by 3-oxoacyl-[acyl-carrier-protein] synthase I: fabB; 3-oxoacyl-[acyl-carrier-protein] synthase II: fabF_1.
(10) 3-Oxooctanoyl-[acp] <=> (3R)-3-Hydroxyoctanoyl-[acyl-carrier protein]. (3R)-3-Hydroxyoctanoyl-[acyl-carrier protein] + NADP+ <=> 3-Oxooctanoyl-[acp] + NADPH + H+ (R04536, EC 1.1.1.100). Catalysed by 3-oxoacyl-[acyl-carrier protein] reductase: fabG_2, fabG_3, fabG_4.
(11) (3R)-3-Hydroxyoctanoyl-[acyl-carrier protein] <=> trans-Oct-2-enoyl-[acp]. (3R)-3-Hydroxyoctanoyl-[acyl-carrier protein] <=> trans-Oct-2-enoyl-[acp] + H2O (R04537, EC 4.2.1.59). Catalysed by 3-hydroxyacyl-[acyl-carrier-protein] dehydratase: Bovatus_04068; UDP-3-O-[3-hydroxymyristoyl] N-acetylglucosamine deacetylase / 3-hydroxyacyl-[acyl-carrier-protein] dehydratase: lpxC.
(12) trans-Oct-2-enoyl-[acp] <=> Octanoyl-[acp]. Octanoyl-[acp] + NAD+ <=> trans-Oct-2-enoyl-[acp] + NADH + H+ (R04958, EC 1.3.1.9). Catalysed by enoyl-[acyl-carrier protein] reductase I: fabI; enoyl-[acyl-carrier protein] reductase II: Bovatus_01643. Alternatively: Octanoyl-[acp] + NADP+ <=> trans-Oct-2-enoyl-[acp] + NADPH + H+ (R04959, EC 1.3.1.10). Catalysed by enoyl-[acyl-carrier protein] reductase I: fabI.
(13) Octanoyl-[acp] + Malonyl-[acyl-carrier protein] <=> 3-Oxodecanoyl-[acp]. Octanoyl-[acp] + Malonyl-[acyl-carrier protein] <=> 3-Oxodecanoyl-[acp] + CO2 + Acyl-carrier protein (R04960, EC 2.3.1.179, 2.3.1.41). Catalysed by 3-oxoacyl-[acyl-carrier-protein] synthase I: fabB; 3-oxoacyl-[acyl-carrier-protein] synthase II: fabF_1.
(14) 3-Oxodecanoyl-[acp] <=> (3R)-3-Hydroxydecanoyl-[acyl-carrier protein]. (3R)-3-Hydroxydecanoyl-[acyl-carrier protein] + NADP+ <=> 3-Oxodecanoyl-[acp] + NADPH (R04534, EC 1.1.1.100). Catalysed by 3-oxoacyl-[acyl-carrier protein] reductase: fabG_2, fabG_3, fabG_4.
(15) (3R)-3-Hydroxydecanoyl-[acyl-carrier protein] <=> trans-Dec-2-enoyl-[acp]. (3R)-3-Hydroxydecanoyl-[acyl-carrier protein] <=> trans-Dec-2-enoyl-[acp] + H2O (R04535, EC 4.2.1.59). Catalysed by 3-hydroxyacyl-[acyl-carrier-protein] dehydratase: Bovatus_04068; UDP-3-O-[3-hydroxymyristoyl] N-acetylglucosamine deacetylase / 3-hydroxyacyl-[acyl-carrier-protein] dehydratase: lpxC.
(16) trans-Dec-2-enoyl-[acp] <=> Decanoyl-[acp]. Decanoyl-[acp] + NAD+ <=> trans-Dec-2-enoyl-[acp] + NADH + H+ (R04961, EC 1.3.1.9). Catalysed by enoyl-[acyl-carrier protein] reductase I: fabI; enoyl-[acyl-carrier protein] reductase II: Bovatus_01643. Alternatively: Decanoyl-[acp] + NADP+ <=> trans-Dec-2-enoyl-[acp] + NADPH + H+ (R04962, EC 1.3.1.10). Catalysed by enoyl-[acyl-carrier protein] reductase I: fabI.
(17) Decanoyl-[acp] + Malonyl-[acyl-carrier protein] <=> 3-Oxododecanoyl-[acp]. Decanoyl-[acp] + Malonyl-[acyl-carrier protein] <=> 3-Oxododecanoyl-[acp] + CO2 + Acyl-carrier protein (R04963, EC 2.3.1.179, 2.3.1.41). Catalysed by 3-oxoacyl-[acyl-carrier-protein] synthase I: fabB; 3-oxoacyl-[acyl-carrier-protein] synthase II: fabF_1.
(18) 3-Oxododecanoyl-[acp] <=> (3R)-3-Hydroxydodecanoyl-[acyl-carrier protein]. (3R)-3-Hydroxydodecanoyl-[acyl-carrier protein] + NADP+ <=> 3-Oxododecanoyl-[acp] + NADPH + H+ (R04964, EC 1.1.1.100). Catalysed by 3-oxoacyl-[acyl-carrier protein] reductase: fabG_2, fabG_3, fabG_4.
(19) (3R)-3-Hydroxydodecanoyl-[acyl-carrier protein] <=> trans-Dodec-2-enoyl-[acp]. (3R)-3-Hydroxydodecanoyl-[acyl-carrier protein] <=> trans-Dodec-2-enoyl-[acp] + H2O (R04965, EC 4.2.1.59). Catalysed by 3-hydroxyacyl-[acyl-carrier-protein] dehydratase: Bovatus_04068; UDP-3-O-[3-hydroxymyristoyl] N-acetylglucosamine deacetylase / 3-hydroxyacyl-[acyl-carrier-protein] dehydratase: lpxC.
(20) trans-Dodec-2-enoyl-[acp] <=> Dodecanoyl-[acyl-carrier protein]. Dodecanoyl-[acyl-carrier protein] + NAD+ <=> trans-Dodec-2-enoyl-[acp] + NADH + H+ (R04724, EC 1.3.1.9). Catalysed by enoyl-[acyl-carrier protein] reductase I: fabI; enoyl-[acyl-carrier protein] reductase II: Bovatus_01643. Alternatively: Dodecanoyl-[acyl-carrier protein] + NADP+ <=> trans-Dodec-2-enoyl-[acp] + NADPH + H+ (R04725, EC 1.3.1.10). Catalysed by enoyl-[acyl-carrier protein] reductase I: fabI.
(21) Dodecanoyl-[acyl-carrier protein] + Malonyl-[acyl-carrier protein] <=> 3-Oxotetradecanoyl-[acp]. Dodecanoyl-[acyl-carrier protein] + Malonyl-[acyl-carrier protein] <=> 3-Oxotetradecanoyl-[acp] + CO2 + Acyl-carrier protein (R04726, EC 2.3.1.179, 2.3.1.41). Catalysed by 3-oxoacyl-[acyl-carrier-protein] synthase I: fabB; 3-oxoacyl-[acyl-carrier-protein] synthase II: fabF_1.
(22) 3-Oxotetradecanoyl-[acp] <=> (3R)-3-Hydroxytetradecanoyl-[acyl-carrier protein]. (3R)-3-Hydroxytetradecanoyl-[acyl-carrier protein] + NADP+ <=> 3-Oxotetradecanoyl-[acp] + NADPH + H+ (R04566, EC 1.1.1.100). Catalysed by 3-oxoacyl-[acyl-carrier protein] reductase: fabG_2, fabG_3, fabG_4.
(23) (3R)-3-Hydroxytetradecanoyl-[acyl-carrier protein] <=> trans-Tetradec-2-enoyl-[acp]. (3R)-3-Hydroxytetradecanoyl-[acyl-carrier protein] <=> trans-Tetradec-2-enoyl-[acp] + H2O (R04568, EC 4.2.1.59). Catalysed by 3-hydroxyacyl-[acyl-carrier-protein] dehydratase: Bovatus_04068; UDP-3-O-[3-hydroxymyristoyl] N-acetylglucosamine deacetylase / 3-hydroxyacyl-[acyl-carrier-protein] dehydratase: lpxC.
(24) trans-Tetradec-2-enoyl-[acp] <=> Tetradecanoyl-[acp]. Tetradecanoyl-[acp] + NAD+ <=> trans-Tetradec-2-enoyl-[acp] + NADH + H+ (R04966, EC 1.3.1.9). Catalysed by enoyl-[acyl-carrier protein] reductase I: fabI; enoyl-[acyl-carrier protein] reductase II: Bovatus_01643. Alternatively: Tetradecanoyl-[acp] + NADP+ <=> trans-Tetradec-2-enoyl-[acp] + NADPH + H+ (R04967, EC 1.3.1.10). Catalysed by enoyl-[acyl-carrier protein] reductase I: fabI.
(25) Tetradecanoyl-[acp] + Malonyl-[acyl-carrier protein] <=> 3-Oxohexadecanoyl-[acp]. Tetradecanoyl-[acp] + Malonyl-[acyl-carrier protein] <=> 3-Oxohexadecanoyl-[acp] + CO2 + Acyl-carrier protein (R04968, EC 2.3.1.179, 2.3.1.41). Catalysed by 3-oxoacyl-[acyl-carrier-protein] synthase I: fabB; 3-oxoacyl-[acyl-carrier-protein] synthase II: fabF_1.
(26) 3-Oxohexadecanoyl-[acp] <=> (3R)-3-Hydroxypalmitoyl-[acyl-carrier protein]. (3R)-3-Hydroxypalmitoyl-[acyl-carrier protein] + NADP+ <=> 3-Oxohexadecanoyl-[acp] + NADPH + H+ (R04543, EC 1.1.1.100). Catalysed by 3-oxoacyl-[acyl-carrier protein] reductase: fabG_2, fabG_3, fabG_4.
(27) (3R)-3-Hydroxypalmitoyl-[acyl-carrier protein] <=> trans-Hexadec-2-enoyl-[acp]. (3R)-3-Hydroxypalmitoyl-[acyl-carrier protein] <=> trans-Hexadec-2-enoyl-[acp] + H2O (R04544, EC 4.2.1.59). Catalysed by 3-hydroxyacyl-[acyl-carrier-protein] dehydratase: Bovatus_04068; UDP-3-O-[3-hydroxymyristoyl] N-acetylglucosamine deacetylase / 3-hydroxyacyl-[acyl-carrier-protein] dehydratase: lpxC.
(28) trans-Hexadec-2-enoyl-[acp] <=> Hexadecanoyl-[acp]. Hexadecanoyl-[acp] + NAD+ <=> trans-Hexadec-2-enoyl-[acp] + NADH + H+ (R04969, EC 1.3.1.9). Catalysed by enoyl-[acyl-carrier protein] reductase I: fabI; enoyl-[acyl-carrier protein] reductase II: Bovatus_01643. Alternatively: Hexadecanoyl-[acp] + NADP+ <=> trans-Hexadec-2-enoyl-[acp] + NADPH + H+ (R04970, EC 1.3.1.10). Catalysed by enoyl-[acyl-carrier protein] reductase I: fabI.

[Reaction sequence 2 (genes listed for only part of it)]
(1) Acetyl-CoA + Oxaloacetate <=> Citrate. Citrate + CoA <=> Acetyl-CoA + H2O + Oxaloacetate (R00351, EC 2.3.3.1, 2.3.3.5). Catalysed by citrate synthase: gltA (Bovatus_02114).
(2) Citrate <=> Isocitrate. Citrate <=> cis-Aconitate + H2O (R01325, EC 4.2.1.3). Catalysed by aconitate hydratase: acoA (Bovatus_02116). Then: Isocitrate <=> cis-Aconitate + H2O (R01900, EC 4.2.1.3). Catalysed by aconitate hydratase: acoA. Alternatively: Citrate <=> Isocitrate (R01324, EC 4.2.1.3). Catalysed by aconitate hydratase: acoA.
(3) Isocitrate <=> 2-Oxoglutarate. Isocitrate + NADP+ <=> Oxalosuccinate + NADPH + H+ (R01899, EC 1.1.1.42). Catalysed by isocitrate dehydrogenase: icd (Bovatus_02115). Then: Oxalosuccinate <=> 2-Oxoglutarate + CO2 (R00268, EC 1.1.1.42). Catalysed by isocitrate dehydrogenase: icd. Alternatively: Isocitrate + NADP+ <=> 2-Oxoglutarate + CO2 + NADPH + H+ (R00267, EC 1.1.1.42). Catalysed by isocitrate dehydrogenase: icd.
(4) 2-Oxoglutarate + Enzyme N6-(lipoyl)lysine => [Dihydrolipoyllysine-residue succinyltransferase] S-succinyldihydrolipoyllysine. Reaction R00621 then R03316 or R01700. No gene is listed for this step.
(5) [Dihydrolipoyllysine-residue succinyltransferase] S-succinyldihydrolipoyllysine => Succinyl-CoA + Enzyme N6-(dihydrolipoyl)lysine. Succinyl-CoA + Enzyme N6-(dihydrolipoyl)lysine <=> CoA + [Dihydrolipoyllysine-residue succinyltransferase] S-succinyldihydrolipoyllysine (R02570, EC 2.3.1.61). Catalysed by 2-oxoglutarate dehydrogenase E2 component (dihydrolipoamide succinyltransferase): pdhC (Bovatus_00156).
(6) Enzyme N6-(dihydrolipoyl)lysine <=> Enzyme N6-(lipoyl)lysine. Enzyme N6-(dihydrolipoyl)lysine + NAD+ <=> Enzyme N6-(lipoyl)lysine + NADH + H+ (R07618, EC 1.8.1.4). Catalysed by dihydrolipoyl dehydrogenase: lpd (Bovatus_00154), Bovatus_03272.
Alternative to steps 4-5: 2-Oxoglutarate <=> Succinyl-CoA. 2 Reduced ferredoxin + Succinyl-CoA + CO2 + 2 H+ <=> 2 Oxidized ferredoxin + 2-Oxoglutarate + CoA (R01197, EC 1.2.7.11, 1.2.7.3). Catalysed by 2-oxoglutarate/2-oxoacid ferredoxin oxidoreductase subunit alpha: korA_1 (Bovatus_00180), korA_2 (Bovatus_02921); 2-oxoglutarate/2-oxoacid ferredoxin oxidoreductase subunit beta: korB_1 (Bovatus_00178), korB_2 (Bovatus_02922); 2-oxoglutarate ferredoxin oxidoreductase subunit delta: boxA (Bovatus_00181); 2-oxoglutarate ferredoxin oxidoreductase subunit gamma: porC (Bovatus_00177).
(7) Succinyl-CoA <=> Succinate. ATP + Succinate + CoA <=> ADP + Orthophosphate + Succinyl-CoA (R00405, EC 6.2.1.5). Catalysed by succinyl-CoA synthetase alpha subunit: sucD (Bovatus_00833); succinyl-CoA synthetase beta subunit: sucC (Bovatus_00832).
(8) Succinate <=> Fumarate. Quinone + Succinate <=> Hydroquinone + Fumarate (R02164, EC 1.3.5.1). Catalysed by succinate dehydrogenase flavoprotein subunit: frdA (Bovatus_03087); succinate dehydrogenase iron-sulfur subunit: frdB (Bovatus_03088); succinate dehydrogenase cytochrome b subunit: Bovatus_03086.
(9) Fumarate <=> (S)-Malate. (S)-Malate <=> Fumarate + H2O (R01082, EC 4.2.1.2). Catalysed by fumarate hydratase, class I: fumB (Bovatus_02322).
(10) (S)-Malate <=> Oxaloacetate. (S)-Malate + NAD+ <=> Oxaloacetate + NADH + H+ (R00342, EC 1.1.1.37). Catalysed by malate dehydrogenase: mdh_1 (Bovatus_02656), mdh_2 (Bovatus_04024).

[Reaction sequence 3 (genes listed for only part of it)]
(1) GTP <=> Formamidopyrimidine nucleoside triphosphate. GTP + H2O <=> Formamidopyrimidine nucleoside triphosphate (R00428, EC 3.5.4.16). Catalysed by GTP cyclohydrolase IA: folE (Bovatus_04048).
(2) Formamidopyrimidine nucleoside triphosphate <=> 2,5-Diaminopyrimidine nucleoside triphosphate. Formamidopyrimidine nucleoside triphosphate + H2O <=> 2,5-Diaminopyrimidine nucleoside triphosphate + Formate (R05046, EC 3.5.4.16). Catalysed by GTP cyclohydrolase IA: folE.
(3) 2,5-Diaminopyrimidine nucleoside triphosphate <=> 2,5-Diamino-6-(5'-triphosphoryl-3',4'-trihydroxy-2'-oxopentyl)-amino-4-oxopyrimidine (R05048, EC 3.5.4.16). Catalysed by GTP cyclohydrolase IA: folE.
(4) 2,5-Diamino-6-(5'-triphosphoryl-3',4'-trihydroxy-2'-oxopentyl)-amino-4-oxopyrimidine <=> 7,8-Dihydroneopterin 3'-triphosphate. 7,8-Dihydroneopterin 3'-triphosphate + H2O <=> 2,5-Diamino-6-(5'-triphosphoryl-3',4'-trihydroxy-2'-oxopentyl)-amino-4-oxopyrimidine (R04639, EC 3.5.4.16). Catalysed by GTP cyclohydrolase IA: folE.
(5) 7,8-Dihydroneopterin 3'-triphosphate <=> Dihydroneopterin phosphate. Reaction R04638. No gene is listed for this step.
(6) Dihydroneopterin phosphate <=> 7,8-Dihydroneopterin. Reaction R04621. No gene is listed for this step.
Alternative to steps 5-6: 7,8-Dihydroneopterin 3'-triphosphate <=> 7,8-Dihydroneopterin. 7,8-Dihydroneopterin 3'-triphosphate + 3 H2O <=> 7,8-Dihydroneopterin + 3 Orthophosphate (R04620, EC 3.1.3.1). Catalysed by alkaline phosphatase: phoA (Bovatus_03217), phoB_2 (Bovatus_03811).
(7) 7,8-Dihydroneopterin <=> 6-(Hydroxymethyl)-7,8-dihydropterin. 7,8-Dihydroneopterin <=> Glycolaldehyde + 6-(Hydroxymethyl)-7,8-dihydropterin (R03504, EC 4.1.2.25). Catalysed by 7,8-dihydroneopterin aldolase/epimerase/oxygenase: folB (Bovatus_02219).
(8) 6-(Hydroxymethyl)-7,8-dihydropterin <=> 6-Hydroxymethyl-7,8-dihydropterin diphosphate. ATP + 6-(Hydroxymethyl)-7,8-dihydropterin <=> AMP + 6-Hydroxymethyl-7,8-dihydropterin diphosphate (R03503, EC 2.7.6.3). Catalysed by 2-amino-4-hydroxy-6-hydroxymethyldihydropteridine diphosphokinase: Bovatus_00877, sulD (Bovatus_03298).
(9) From the product of step 7: 6-(Hydroxymethyl)-7,8-dihydropterin <=> Dihydropteroate. 6-(Hydroxymethyl)-7,8-dihydropterin + 4-Aminobenzoate <=> Dihydropteroate + H2O (R03066, EC 2.5.1.15). Catalysed by dihydropteroate synthase: folP (Bovatus_03771).
(10) From the product of step 8: 6-Hydroxymethyl-7,8-dihydropterin diphosphate <=> Dihydropteroate. 6-Hydroxymethyl-7,8-dihydropterin diphosphate + 4-Aminobenzoate <=> Diphosphate + Dihydropteroate (R03067, EC 2.5.1.15). Catalysed by dihydropteroate synthase: folP.
(11) Dihydropteroate <=> Dihydrofolate. ATP + Dihydropteroate + L-Glutamate <=> ADP + Orthophosphate + Dihydrofolate (R02237, EC 6.3.2.12, 6.3.2.17). Catalysed by dihydrofolate synthase / folylpolyglutamate synthase: fgs (Bovatus_01354).
(12) Dihydrofolate <=> Tetrahydrofolate. Tetrahydrofolate + NAD+ <=> Dihydrofolate + NADH + H+ (R00936, EC 1.5.1.3). Catalysed by dihydrofolate reductase: folA (Bovatus_02077). Alternatively: Tetrahydrofolate + NADP+ <=> Dihydrofolate + NADPH + H+ (R00939, EC 1.5.1.3). Catalysed by dihydrofolate reductase: folA.

[Reaction sequence 4]
(1) beta-D-Glucose 6-phosphate <=> D-Glucono-1,5-lactone 6-phosphate. beta-D-Glucose 6-phosphate + NADP+ <=> D-Glucono-1,5-lactone 6-phosphate + NADPH + H+ (R02736, EC 1.1.1.363, 1.1.1.49). Catalysed by glucose-6-phosphate 1-dehydrogenase: zwf (Bovatus_00357). Alternatively: beta-D-Glucose 6-phosphate + NAD+ <=> D-Glucono-1,5-lactone 6-phosphate + NADH + H+ (R10907, EC 1.1.1.363). Catalysed by glucose-6-phosphate 1-dehydrogenase: zwf.
(2) D-Glucono-1,5-lactone 6-phosphate <=> 6-Phospho-D-gluconate. D-Glucono-1,5-lactone 6-phosphate + H2O <=> 6-Phospho-D-gluconate (R02035, EC 3.1.1.31). Catalysed by 6-phosphogluconolactonase: pgl_1 (Bovatus_00358); 6-phosphogluconolactonase: pgl_8 (Bovatus_04645).
(3) 6-Phospho-D-gluconate <=> D-Ribulose 5-phosphate. 6-Phospho-D-gluconate + NADP+ <=> D-Ribulose 5-phosphate + CO2 + NADPH + H+ (R01528, EC 1.1.1.44). Catalysed by 6-phosphogluconate dehydrogenase: gnd (Bovatus_00356). Alternatively: 6-Phospho-D-gluconate + NAD+ <=> D-Ribulose 5-phosphate + CO2 + NADH + H+ (R10221, EC 1.1.1.343). Catalysed by 6-phosphogluconate dehydrogenase: gnd.
(4) D-Ribulose 5-phosphate <=> D-Xylulose 5-phosphate (R01529, EC 5.1.3.1). Catalysed by ribulose-phosphate 3-epimerase: rpe (Bovatus_04090).
(5) From the product of step 3: D-Ribulose 5-phosphate <=> D-Ribose 5-phosphate. D-Ribose 5-phosphate <=> D-Ribulose 5-phosphate (R01056, EC 5.3.1.6). Catalysed by ribose 5-phosphate isomerase A: rpiA (Bovatus_02059); ribose 5-phosphate isomerase B: rpiB (Bovatus_00203).
(6) D-Ribose 5-phosphate + D-Xylulose 5-phosphate <=> Sedoheptulose 7-phosphate + D-Glyceraldehyde 3-phosphate. Sedoheptulose 7-phosphate + D-Glyceraldehyde 3-phosphate <=> D-Ribose 5-phosphate + D-Xylulose 5-phosphate (R01641, EC 2.2.1.1). Catalysed by transketolase: tkt (Bovatus_00204).
(7) Sedoheptulose 7-phosphate + D-Glyceraldehyde 3-phosphate <=> D-Erythrose 4-phosphate + D-Fructose 6-phosphate (R08575, EC 2.2.1.2). Catalysed by transaldolase: tal (Bovatus_01712).
(8) D-Erythrose 4-phosphate + D-Xylulose 5-phosphate <=> D-Fructose 6-phosphate + D-Glyceraldehyde 3-phosphate. D-Fructose 6-phosphate + D-Glyceraldehyde 3-phosphate <=> D-Erythrose 4-phosphate + D-Xylulose 5-phosphate (R01067, EC 2.2.1.1). Catalysed by transketolase: tkt.
(9) D-Fructose 6-phosphate <=> alpha-D-Glucose 6-phosphate. alpha-D-Glucose 6-phosphate <=> D-Fructose 6-phosphate (R13199, EC 5.3.1.9). Catalysed by glucose-6-phosphate isomerase: pgi (Bovatus_02188).
(10) alpha-D-Glucose 6-phosphate <=> beta-D-Glucose 6-phosphate (R02739, EC 5.3.1.9). Catalysed by glucose-6-phosphate isomerase: pgi.

[Reaction sequence 5]
(1) Pyruvate <=> (S)-2-Acetolactate. (S)-2-Acetolactate + CO2 <=> 2 Pyruvate (R00226, EC 2.2.1.6). Catalysed by acetolactate synthase I/II/III large subunit: ilvG (Bovatus_02122); acetolactate synthase I/III small subunit: ilvH (Bovatus_02121).
(2) (S)-2-Acetolactate <=> 3-Hydroxy-3-methyl-2-oxobutanoic acid (R05071, EC 1.1.1.86). Catalysed by ketol-acid reductoisomerase: ilvC (Bovatus_02119).
(3) 3-Hydroxy-3-methyl-2-oxobutanoic acid => (R)-2,3-Dihydroxy-3-methylbutanoate. (R)-2,3-Dihydroxy-3-methylbutanoate + NADP+ <=> 3-Hydroxy-3-methyl-2-oxobutanoic acid + NADPH + H+ (R04440, EC 1.1.1.86). Catalysed by ketol-acid reductoisomerase: ilvC.
Alternative to steps 2-3: (S)-2-Acetolactate => (R)-2,3-Dihydroxy-3-methylbutanoate. (R)-2,3-Dihydroxy-3-methylbutanoate + NADP+ <=> (S)-2-Acetolactate + NADPH + H+ (R04439, EC 1.1.1.86). Catalysed by ketol-acid reductoisomerase: ilvC.
(4) (R)-2,3-Dihydroxy-3-methylbutanoate <=> 3-Methyl-2-oxobutanoic acid. (R)-2,3-Dihydroxy-3-methylbutanoate <=> 3-Methyl-2-oxobutanoic acid + H2O (R04441, EC 4.2.1.9). Catalysed by dihydroxy-acid dehydratase: ilvD (Bovatus_02123).
(5) 3-Methyl-2-oxobutanoic acid <=> L-Valine. L-Valine + 2-Oxoglutarate <=> 3-Methyl-2-oxobutanoic acid + L-Glutamate (R01214, EC 2.6.1.42). Catalysed by branched-chain amino acid aminotransferase: ilvE_1 (Bovatus_01124), ilvE_2 (Bovatus_04011).
(6) New starting compound: 2-Oxobutanoate <=> (S)-2-Aceto-2-hydroxybutanoate. Pyruvate + 2-Oxobutanoate <=> (S)-2-Aceto-2-hydroxybutanoate + CO2 (R08648, EC 2.2.1.6). Catalysed by acetolactate synthase I/II/III large subunit: ilvG; acetolactate synthase I/III small subunit: ilvH.
(7) (S)-2-Aceto-2-hydroxybutanoate <=> (R)-3-Hydroxy-3-methyl-2-oxopentanoate (R05069, EC 1.1.1.86). Catalysed by ketol-acid reductoisomerase: ilvC.
(8) (R)-3-Hydroxy-3-methyl-2-oxopentanoate => (R)-2,3-Dihydroxy-3-methylpentanoate. (R)-2,3-Dihydroxy-3-methylpentanoate + NADP+ <=> (R)-3-Hydroxy-3-methyl-2-oxopentanoate + NADPH + H+ (R05068, EC 1.1.1.86). Catalysed by ketol-acid reductoisomerase: ilvC.
(9) (R)-2,3-Dihydroxy-3-methylpentanoate <=> (S)-3-Methyl-2-oxopentanoic acid. (R)-2,3-Dihydroxy-3-methylpentanoate <=> (S)-3-Methyl-2-oxopentanoic acid + H2O (R05070, EC 4.2.1.9). Catalysed by dihydroxy-acid dehydratase: ilvD.
(10) (S)-3-Methyl-2-oxopentanoic acid <=> L-Isoleucine. L-Isoleucine + 2-Oxoglutarate <=> (S)-3-Methyl-2-oxopentanoic acid + L-Glutamate (R02199, EC 2.6.1.42). Catalysed by branched-chain amino acid aminotransferase: ilvE_1, ilvE_2.

[Reaction sequence 6]
(1) 5-Phospho-alpha-D-ribose 1-diphosphate <=> 1-(5-Phospho-D-ribosyl)-ATP. 1-(5-Phospho-D-ribosyl)-ATP + Diphosphate <=> ATP + 5-Phospho-alpha-D-ribose 1-diphosphate (R01071, EC 2.4.2.17). Catalysed by ATP phosphoribosyltransferase: hisG (Bovatus_00095).
(2) 1-(5-Phospho-D-ribosyl)-ATP <=> Phosphoribosyl-AMP. 1-(5-Phospho-D-ribosyl)-ATP + H2O <=> Phosphoribosyl-AMP + Diphosphate (R04035, EC 3.6.1.31). Catalysed by phosphoribosyl-AMP cyclohydrolase / phosphoribosyl-ATP pyrophosphohydrolase: hisE (Bovatus_01411).
(3) Phosphoribosyl-AMP <=> 5-(5-Phospho-D-ribosylaminoformimino)-1-(5-phosphoribosyl)-imidazole-4-carboxamide. Phosphoribosyl-AMP + H2O <=> 5-(5-Phospho-D-ribosylaminoformimino)-1-(5-phosphoribosyl)-imidazole-4-carboxamide (R04037, EC 3.5.4.19). Catalysed by phosphoribosyl-AMP cyclohydrolase / phosphoribosyl-ATP pyrophosphohydrolase: hisE.
(4) 5-(5-Phospho-D-ribosylaminoformimino)-1-(5-phosphoribosyl)-imidazole-4-carboxamide <=> N-(5'-Phospho-D-1'-ribulosylformimino)-5-amino-1-(5''-phospho-D-ribosyl)-4-imidazolecarboxamide (R04640, EC 5.3.1.16). Catalysed by phosphoribosylformimino-5-aminoimidazole carboxamide ribotide isomerase: hisA (Bovatus_01413).
(5) N-(5'-Phospho-D-1'-ribulosylformimino)-5-amino-1-(5''-phospho-D-ribosyl)-4-imidazolecarboxamide <=> D-erythro-1-(Imidazol-4-yl)glycerol 3-phosphate. N-(5'-Phospho-D-1'-ribulosylformimino)-5-amino-1-(5''-phospho-D-ribosyl)-4-imidazolecarboxamide + L-Glutamine <=> D-erythro-1-(Imidazol-4-yl)glycerol 3-phosphate + 1-(5'-Phosphoribosyl)-5-amino-4-imidazolecarboxamide + L-Glutamate (R04558, EC 4.3.2.10). Catalysed by imidazole glycerol-phosphate synthase subunit HisF: hisF (Bovatus_01412); imidazole glycerol-phosphate synthase subunit HisH: hisH (Bovatus_01414).
(6) D-erythro-1-(Imidazol-4-yl)glycerol 3-phosphate <=> 3-(Imidazol-4-yl)-2-oxopropyl phosphate. D-erythro-1-(Imidazol-4-yl)glycerol 3-phosphate <=> 3-(Imidazol-4-yl)-2-oxopropyl phosphate + H2O (R03457, EC 4.2.1.19). Catalysed by imidazoleglycerol-phosphate dehydratase / histidinol-phosphatase: hisB (Bovatus_00098).
(7) 3-(Imidazol-4-yl)-2-oxopropyl phosphate <=> L-Histidinol phosphate. L-Histidinol phosphate + 2-Oxoglutarate <=> 3-(Imidazol-4-yl)-2-oxopropyl phosphate + L-Glutamate (R03243, EC 2.6.1.9). Catalysed by histidinol-phosphate aminotransferase: hisC_1 (Bovatus_00097), hisC_2 (Bovatus_03503).
(8) L-Histidinol phosphate <=> L-Histidinol. L-Histidinol phosphate + H2O <=> L-Histidinol + Orthophosphate (R03013, EC 3.1.3.15). Catalysed by imidazoleglycerol-phosphate dehydratase / histidinol-phosphatase: hisB; histidinol-phosphatase (PHP family): hisK_1 (Bovatus_01563), hisK_2 (Bovatus_04524).
(9) L-Histidinol <=> L-Histidinal. L-Histidinol + NAD+ <=> L-Histidinal + NADH + H+ (R03012, EC 1.1.1.23). Catalysed by histidinol dehydrogenase: hisD (Bovatus_00096).
(10) L-Histidinal <=> L-Histidine. L-Histidinal + H2O + NAD+ <=> L-Histidine + NADH + H+ (R01163, EC 1.1.1.23). Catalysed by histidinol dehydrogenase: hisD.

[Reaction sequence 7]
(1) alpha-D-Glucose <=> alpha-D-Glucose 6-phosphate. ATP + alpha-D-Glucose <=> ADP + alpha-D-Glucose 6-phosphate (R01786, EC 2.7.1.1, 2.7.1.2). Catalysed by hexokinase: Bovatus_02430; glucokinase: nagK (Bovatus_02170), glkA (Bovatus_02643), glcK (Bovatus_04860).
(2) alpha-D-Glucose 6-phosphate <=> D-Fructose 6-phosphate. Reaction R13199 (pgi), as in step 9 of reaction sequence 4.
(3) D-Fructose 6-phosphate <=> D-Fructose 1,6-bisphosphate. ATP + D-Fructose 6-phosphate <=> ADP + D-Fructose 1,6-bisphosphate (R00756, EC 2.7.1.11). Catalysed by 6-phosphofructokinase 1: pfkA_2 (Bovatus_02100); ATP-dependent phosphofructokinase / diphosphate-dependent phosphofructokinase: pfkA_3 (Bovatus_03488).
(4) D-Fructose 1,6-bisphosphate <=> Glycerone phosphate + D-Glyceraldehyde 3-phosphate (R01068, EC 4.1.2.13). Catalysed by fructose-bisphosphate aldolase, class II: fda (Bovatus_01772); fructose-bisphosphate aldolase, class I: fbaB (Bovatus_01713).
(5) Glycerone phosphate <=> D-Glyceraldehyde 3-phosphate. D-Glyceraldehyde 3-phosphate <=> Glycerone phosphate (R01015, EC 5.3.1.1). Catalysed by triosephosphate isomerase (TIM): tpiA (Bovatus_04046).
(6) D-Glyceraldehyde 3-phosphate <=> 3-Phospho-D-glyceroyl phosphate. D-Glyceraldehyde 3-phosphate + Orthophosphate + NAD+ <=> 3-Phospho-D-glyceroyl phosphate + NADH + H+ (R01061, EC 1.2.1.12). Catalysed by glyceraldehyde 3-phosphate dehydrogenase (phosphorylating): gapA (Bovatus_04530).
(7) 3-Phospho-D-glyceroyl phosphate <=> 3-Phospho-D-glycerate. ATP + 3-Phospho-D-glycerate <=> ADP + 3-Phospho-D-glyceroyl phosphate (R01512, EC 2.7.2.3). Catalysed by phosphoglycerate kinase: pgk (Bovatus_01752).
(8) 3-Phospho-D-glycerate <=> 2-Phospho-D-glycerate. 2-Phospho-D-glycerate <=> 3-Phospho-D-glycerate (R01518, EC 5.4.2.11, 5.4.2.12). Catalysed by 2,3-bisphosphoglycerate-dependent phosphoglycerate mutase: gpmA (Bovatus_01714); 2,3-bisphosphoglycerate-independent phosphoglycerate mutase: gpmI (Bovatus_03554); 2,3-bisphosphoglycerate-independent phosphoglycerate mutase: Bovatus_02379.
(9) 2-Phospho-D-glycerate <=> Phosphoenolpyruvate. 2-Phospho-D-glycerate <=> Phosphoenolpyruvate + H2O (R00658, EC 4.2.1.11). Catalysed by enolase 1/2/3: eno (Bovatus_04767).
(10) Phosphoenolpyruvate <=> Pyruvate. ATP + Pyruvate <=> ADP + Phosphoenolpyruvate (R00200, EC 2.7.1.40). Catalysed by pyruvate kinase: pyk (Bovatus_02953).

[Reaction sequence 8]
(1) Malonyl-[acyl-carrier protein] <=> Malonyl-[acp] methyl ester. S-Adenosyl-L-methionine + Malonyl-[acyl-carrier protein] <=> S-Adenosyl-L-homocysteine + Malonyl-[acp] methyl ester (R09543, EC 2.1.1.197). Catalysed by malonyl-CoA O-methyltransferase: bioC (Bovatus_01489).
(2) Malonyl-[acp] methyl ester <=> 3-Ketoglutaryl-[acp] methyl ester. Malonyl-[acp] methyl ester + Malonyl-[acyl-carrier protein] <=> 3-Ketoglutaryl-[acp] methyl ester + CO2 + Acyl-carrier protein (R10115, EC 2.3.1.179, 2.3.1.41). Catalysed by 3-oxoacyl-[acyl-carrier-protein] synthase I: fabB; 3-oxoacyl-[acyl-carrier-protein] synthase II: fabF_1.
(3) 3-Ketoglutaryl-[acp] methyl ester <=> 3-Hydroxyglutaryl-[acp] methyl ester. 3-Ketoglutaryl-[acp] methyl ester + NADPH + H+ <=> 3-Hydroxyglutaryl-[acp] methyl ester + NADP+ (R10116, EC 1.1.1.100). Catalysed by 3-oxoacyl-[acyl-carrier protein] reductase: fabG_2, fabG_3, fabG_4.
(4) 3-Hydroxyglutaryl-[acp] methyl ester <=> Enoylglutaryl-[acp] methyl ester. 3-Hydroxyglutaryl-[acp] methyl ester <=> Enoylglutaryl-[acp] methyl ester + H2O (R10117, EC 4.2.1.59). Catalysed by 3-hydroxyacyl-[acyl-carrier-protein] dehydratase: Bovatus_04068.
(5) Enoylglutaryl-[acp] methyl ester <=> Glutaryl-[acp] methyl ester. Enoylglutaryl-[acp] methyl ester + NADPH + H+ <=> Glutaryl-[acp] methyl ester + NADP+ (R10118, EC 1.3.1.10). Catalysed by enoyl-[acyl-carrier protein] reductase I: fabI.
(6) Glutaryl-[acp] methyl ester <=> 3-Ketopimeloyl-[acp] methyl ester. Glutaryl-[acp] methyl ester + Malonyl-[acyl-carrier protein] <=> 3-Ketopimeloyl-[acp] methyl ester + CO2 + Acyl-carrier protein (R10119, EC 2.3.1.179, 2.3.1.41). Catalysed by 3-oxoacyl-[acyl-carrier-protein] synthase I: fabB; 3-oxoacyl-[acyl-carrier-protein] synthase II: fabF_1.
(7) 3-Ketopimeloyl-[acp] methyl ester <=> 3-Hydroxypimeloyl-[acp] methyl ester. 3-Ketopimeloyl-[acp] methyl ester + NADPH + H+ <=> 3-Hydroxypimeloyl-[acp] methyl ester + NADP+ (R10120, EC 1.1.1.100). Catalysed by 3-oxoacyl-[acyl-carrier protein] reductase: fabG_2, fabG_3, fabG_4.
(8) 3-Hydroxypimeloyl-[acp] methyl ester <=> Enoylpimeloyl-[acp] methyl ester. 3-Hydroxypimeloyl-[acp] methyl ester <=> Enoylpimeloyl-[acp] methyl ester + H2O (R10121, EC 4.2.1.59). Catalysed by 3-hydroxyacyl-[acyl-carrier-protein] dehydratase: Bovatus_04068.
(9) Enoylpimeloyl-[acp] methyl ester <=> Pimeloyl-[acyl-carrier protein] methyl ester. Enoylpimeloyl-[acp] methyl ester + NADPH + H+ <=> Pimeloyl-[acyl-carrier protein] methyl ester + NADP+ (R10122, EC 1.3.1.10). Catalysed by enoyl-[acyl-carrier protein] reductase I: fabI.
(10) Pimeloyl-[acyl-carrier protein] methyl ester <=> Pimeloyl-[acyl-carrier protein]. Pimeloyl-[acyl-carrier protein] methyl ester + H2O <=> Pimeloyl-[acyl-carrier protein] + Methanol (R09725, EC 3.1.1.85). Catalysed by pimeloyl-[acyl-carrier protein] methyl ester esterase: Bovatus_01488.

[Reaction sequence 9]
(1) GTP <=> 2,5-Diamino-6-(5-phospho-D-ribosylamino)pyrimidin-4(3H)-one. GTP + 4 H2O <=> Formate + 2,5-Diamino-6-(5-phospho-D-ribosylamino)pyrimidin-4(3H)-one + 2 Orthophosphate (R00425, EC 3.5.4.25). Catalysed by 3,4-dihydroxy 2-butanone 4-phosphate synthase / GTP cyclohydrolase II: ribBA (Bovatus_02397).
(2) 2,5-Diamino-6-(5-phospho-D-ribosylamino)pyrimidin-4(3H)-one <=> 5-Amino-6-(5'-phosphoribosylamino)uracil. 2,5-Diamino-6-(5-phospho-D-ribosylamino)pyrimidin-4(3H)-one + H2O <=> 5-Amino-6-(5'-phosphoribosylamino)uracil + Ammonia (R03459, EC 3.5.4.26). Catalysed by diaminohydroxyphosphoribosylaminopyrimidine deaminase / 5-amino-6-(5-phosphoribosylamino)uracil reductase: ribD (Bovatus_03834).
(3) 5-Amino-6-(5'-phosphoribosylamino)uracil <=> 5-Amino-6-(5'-phospho-D-ribitylamino)uracil. 5-Amino-6-(5'-phospho-D-ribitylamino)uracil + NADP+ <=> 5-Amino-6-(5'-phosphoribosylamino)uracil + NADPH + H+ (R03458, EC 1.1.1.193). Catalysed by diaminohydroxyphosphoribosylaminopyrimidine deaminase / 5-amino-6-(5-phosphoribosylamino)uracil reductase: ribD.
(4) 5-Amino-6-(5'-phospho-D-ribitylamino)uracil <=> 5-Amino-6-(1-D-ribitylamino)uracil. 5-Amino-6-(5'-phospho-D-ribitylamino)uracil + H2O <=> 5-Amino-6-(1-D-ribitylamino)uracil + Orthophosphate (R07280, EC 3.1.3.104). Catalysed by 5-amino-6-(5-phospho-D-ribitylamino)uracil phosphatase: yihX_1 (Bovatus_00690).
(5) New starting compound: D-Ribulose 5-phosphate <=> L-3,4-Dihydroxybutan-2-one 4-phosphate. D-Ribulose 5-phosphate <=> L-3,4-Dihydroxybutan-2-one 4-phosphate + Formate (R07281, EC 4.1.99.12). Catalysed by 3,4-dihydroxy 2-butanone 4-phosphate synthase / GTP cyclohydrolase II: ribBA.
(6) 5-Amino-6-(1-D-ribitylamino)uracil + L-3,4-Dihydroxybutan-2-one 4-phosphate <=> 6,7-Dimethyl-8-(D-ribityl)lumazine. 5-Amino-6-(1-D-ribitylamino)uracil + L-3,4-Dihydroxybutan-2-one 4-phosphate <=> 6,7-Dimethyl-8-(D-ribityl)lumazine + 2 H2O + Orthophosphate (R04457, EC 2.5.1.78). Catalysed by 6,7-dimethyl-8-ribityllumazine synthase: ribH (Bovatus_04520).

This pathway is Metabolic pathways - Bacteroides ovatus.
KEGG pathway boa01100
Class: Pathway map
